Secondary Metabolites: Enterobacterial Common Antigen Biosynthesis (SMP0448555)

Organism: Campylobacter rectus RM3267
Category: Metabolite Pathway / Metabolic
Propagated by homology from SMP0000975

Description
The biosynthesis of a enterobacterial common antigen can begin with a di-trans,octa-cis-undecaprenyl phosphate interacts with a Uridine diphosphate-N-acetylglucosamine through undecaprenyl-phosphate α-N-acetylglucosaminyl transferase resulting in a N-acetyl-α-D-glucosaminyl-diphospho-ditrans,octacis-undecaprenol and a Uridine 5'-monophosphate. The N-acetyl-α-D-glucosaminyl-diphospho-ditrans,octacis-undecaprenol then reacts with an UDP-ManNAcA from the Amino sugar and nucleotide sugar metabolism pathway. This reaction is metabolized by a UDP-N-acetyl-D-mannosaminuronic acid transferase resulting in a uridine 5' diphosphate, a hydrogen ion and a Undecaprenyl N-acetyl-glucosaminyl-N-acetyl-mannosaminuronate-4-acetamido-4,6-dideoxy-D-galactose pyrophosphate. Glucose 1 phosphate can be metabolize by interacting with a hydrogen ion and a thymidine 5-triphosphate by either reacting with a dTDP-glucose pyrophosphorylase or a dTDP-glucose pyrophosphorylase 2 resulting in the release of a pyrophosphate and a dTDP-D-glucose. The latter compound is then dehydrated through an dTDP-glucose 4,6-dehydratase 2 resulting in water and dTDP-4-dehydro-6-deoxy-D-glucose. The latter compound interacts with L-glutamic acid through a dTDP-4-dehydro-6-deoxy-D-glucose transaminase resulting in the release of oxoglutaric acid and dTDP-thomosamine. The latter compound interacts with acetyl-coa through a dTDP-fucosamine acetyltransferase resulting in a Coenzyme A, a hydrogen Ion and a TDP-Fuc4NAc. Undecaprenyl N-acetyl-glucosaminyl-N-acetyl-mannosaminuronate-4-acetamido-4,6-dideoxy-D-galactose pyrophosphate then interacts with a TDP--Fuc4NAc through a 4-acetamido-4,6-dideoxy-D-galactose transferase resulting in a hydrogen ion, a dTDP and a Undecaprenyl N-acetyl-glucosaminyl-N-acetyl-mannosaminuronate-4-acetamido-4,6-dideoxy-D-galactose pyrophosphate. This compound is then transported through a protein wzxE into the periplasmic space so that it can be incorporated into the outer membrane.